One subsystem of Model Exported from COBRA Toolbox (hongzhonglu/yeast_GEM_multi_omics_analysis), a genome-scale metabolic model of Saccharomyces cerevisiae S288C: 24 reactions and 25 genes.

1. alanyl-tRNA synthetase
   ATP + L-alanine + tRNA(Ala) → Ala-tRNA(Ala) + AMP + diphosphate  (cytoplasm)
   Genes: ALA1 [YOR335C]

2. arginyl-tRNA synthetase
   ATP + L-arginine + tRNA(Arg) → AMP + Arg-tRNA(Arg) + diphosphate  (cytoplasm)
   Genes: YDR341C

3. Asparaginyl-tRNA synthetase
   ATP + L-asparagine + tRNA(Asn) → AMP + Asn-tRNA(Asn) + diphosphate  (cytoplasm)
   Genes: DED81 [YHR019C]

4. Aspartyl-tRNA synthetase
   ATP + L-aspartate + tRNA(Asp) → AMP + Asp-tRNA(Asp) + diphosphate  (cytoplasm)
   Genes: DPS1 [YLL018C]

5. cysteinyl-tRNA synthetase
   ATP + L-cysteine + tRNA(Cys) → AMP + Cys-tRNA(Cys) + diphosphate  (cytoplasm)
   Genes: CRS1 [YNL247W]

6. glutaminyl-tRNA synthetase
   ATP + L-glutamine + tRNA(Gln) → AMP + diphosphate + Gln-tRNA(Gln)  (cytoplasm)
   Genes: GLN4 [YOR168W]

7. glutamyl-tRNA synthetase
   ATP + L-glutamate + tRNA(Glu) → AMP + diphosphate + Glu-tRNA(Glu)  (cytoplasm)
   Genes: GUS1 [YGL245W]

8. glycyl-tRNA synthetase
   ATP + L-glycine + tRNA(Gly) → AMP + diphosphate + Gly-tRNA(Gly)  (cytoplasm)
   Genes: GRS1 [YBR121C] or GRS2 [YPR081C]

9. histidyl-tRNA synthetase
   ATP + L-histidine + tRNA(His) → AMP + diphosphate + His-tRNA(His)  (cytoplasm)
   Genes: HTS1 [YPR033C]

10. histidyl-tRNA synthetase
   ATP + L-histidine + tRNA(His) → AMP + diphosphate + His-tRNA(His)  (cytoplasm)
   Genes: HTS1 [YPR033C]

11. isoleucyl-tRNA synthetase
   ATP + L-isoleucine + tRNA(Ile) → AMP + diphosphate + Ile-tRNA(Ile)  (cytoplasm)
   Genes: ILS1 [YBL076C]

12. leucyl-tRNA synthetase
   ATP + L-leucine + tRNA(Leu) → AMP + diphosphate + Leu-tRNA(Leu)  (cytoplasm)
   Genes: CDC60 [YPL160W]

13. lysyl-tRNA synthetase
   ATP + L-lysine + tRNA(Lys) → AMP + diphosphate + Lys-tRNA(Lys)  (cytoplasm)
   Genes: KRS1 [YDR037W]

14. lysyl-tRNA synthetase
   ATP + L-lysine + tRNA(Lys) → AMP + diphosphate + Lys-tRNA(Lys)  (cytoplasm)
   Genes: MSK1 [YNL073W]

15. methionyl-tRNA synthetase
   ATP + L-methionine + tRNA(Met) → AMP + diphosphate + Met-tRNA(Met)  (cytoplasm)
   Genes: MES1 [YGR264C]

16. methionyl-tRNA synthetase
   ATP + L-methionine + tRNA(Met) → AMP + diphosphate + Met-tRNA(Met)  (cytoplasm)
   Genes: MSM1 [YGR171C]

17. phenylalanyl-tRNA synthetase
   ATP + L-phenylalanine + tRNA(Phe) → AMP + diphosphate + Phe-tRNA(Phe)  (cytoplasm)
   Genes: FRS2 [YFL022C] and FRS1 [YLR060W]

18. prolyl-tRNA synthetase
   ATP + L-proline + tRNA(Pro) → AMP + diphosphate + Pro-tRNA(Pro)  (cytoplasm)
   Genes: YHR020W
   Note: model.S(601,719) curated (PR #222)

19. seryl-tRNA synthetase
   ATP + L-serine + tRNA(Ser) → AMP + diphosphate + Ser-tRNA(Ser)  (cytoplasm)
   Genes: SES1 [YDR023W] or DIA4 [YHR011W]

20. threonyl-tRNA synthetase
   ATP + L-threonine + tRNA(Thr) → AMP + diphosphate + Thr-tRNA(Thr)  (cytoplasm)
   Genes: THS1 [YIL078W]

21. tryptophanyl-tRNA synthetase
   ATP + L-tryptophan + tRNA(Trp) → AMP + diphosphate + Trp-tRNA(Trp)  (cytoplasm)
   Genes: WRS1 [YOL097C]

22. tyrosyl-tRNA synthetase
   ATP + L-tyrosine + tRNA(Tyr) → AMP + diphosphate + Tyr-tRNA(Tyr)  (cytoplasm)
   Genes: TYS1 [YGR185C]

23. valyl-tRNA synthetase
   ATP + L-valine + tRNA(Val) → AMP + diphosphate + Val-tRNA(Val)  (cytoplasm)
   Genes: VAS1 [YGR094W]

24. valyl-tRNA synthetase
   ATP + L-valine + tRNA(Val) → AMP + diphosphate + Val-tRNA(Val)  (cytoplasm)
   Genes: VAS1 [YGR094W]

Subsystem: tRNA metabolism